One subsystem of modelKMX_Humantransferin (edkerk/pcSecYeastSpecies), a genome-scale metabolic model of an organism or community that the file does not name: 21470 reactions and 269 genes (part 5 of 97).
The model file names no subsystems; reactions are grouped by the subsystem or pathway that their identifiers have in BiGG, VMH, KEGG or MetaCyc, so a group may be only a fragment of its pathway.

580. KLMA_20402_ERNG_FLI_NG_Cwh41p_complex ER Glycan trimming I
   H2O[endoplasmic reticulum] + KLMA_20402_G3M9 [endoplasmic reticulum] -> D-glucose[endoplasmic reticulum] + KLMA_20402_G2M9 [endoplasmic reticulum]

581. KLMA_20402_ERNG_FLII_NG_Rot2p_complex ER Glycan trimming II
   H2O[endoplasmic reticulum] + KLMA_20402_G2M9 [endoplasmic reticulum] -> D-glucose[endoplasmic reticulum] + KLMA_20402_G1M9 [endoplasmic reticulum]

582. KLMA_20402_ERNG_FLIII_NG_Rot2p_complex ER Glycan trimming III
   H2O[endoplasmic reticulum] + KLMA_20402_G1M9 [endoplasmic reticulum] -> D-glucose[endoplasmic reticulum] + KLMA_20402_M9 [endoplasmic reticulum]

583. KLMA_20402_ERNG_FLIV_NG_Mns1p_complex ER demanosylation I
   H2O[endoplasmic reticulum] + KLMA_20402_M9 [endoplasmic reticulum] -> D-mannose [endoplasmic reticulum] + KLMA_20402_M8 [endoplasmic reticulum]

584. KLMA_20402_M8_COPII_TransM_ERGL1B_sec_Sec12p_Sar1p_Sec23p_Sec24p_Bet1p_Bos1p_complex Pre budding complex forming for soluble proteins
   H2O[endoplasmic reticulum] + GTP [endoplasmic reticulum] + KLMA_20402_M8 [endoplasmic reticulum] -> H+[endoplasmic reticulum] + GDP [endoplasmic reticulum] + phosphate [endoplasmic reticulum] + KLMA_20402_M8_COP_coated [endoplasmic reticulum]

585. KLMA_20402_M8_COPII_common_ERGLA_Sec12p_Sar1p_Sec23p_Sec24p_Erv29p COPII formation
   KLMA_20402_M8_COP_coated [endoplasmic reticulum] -> KLMA 20402 M8 COP coated [cytoplasm]

586. KLMA_20402_M8_COPII_common_ERGLA_Ypt1p_Uso1p_bug1p_Bet3p_Bet5p_Trs20p_Trs23p_Trs31p_Trs33p COPII fusion
   H2O [cytoplasm] + GTP [cytoplasm] + KLMA 20402 M8 COP coated [cytoplasm] -> H+ [cytoplasm] + phosphate [cytoplasm] + GDP [cytoplasm] + KLMA 20402 M8[Golgi] [Golgi]

587. KLMA 20402 M9 ERAD misfold sec Kar2p complex
   13 H2O[endoplasmic reticulum] + 13 ATP [endoplasmic reticulum] + KLMA_20402_M9 [endoplasmic reticulum] -> 13 H+[endoplasmic reticulum] + 13 phosphate [endoplasmic reticulum] + 13 ADP [endoplasmic reticulum] + KLMA_20402_M9_misf [endoplasmic reticulum]

588. KLMA_20405_ERNG_NG_OSTC_complex ER N-glycosylation
   2 Glucose(3)Mannose(9)GlucoseNAc(2)-PP-dolichol [endoplasmic reticulum] + KLMA_20405 [endoplasmic reticulum] -> 2 dolichyl phosphate[endoplasmic reticulum] + KLMA_20405_G3M9 [endoplasmic reticulum]

589. KLMA_20405_ERNG_FLI_NG_Cwh41p_complex ER Glycan trimming I
   2 H2O[endoplasmic reticulum] + KLMA_20405_G3M9 [endoplasmic reticulum] -> 2 D-glucose[endoplasmic reticulum] + KLMA_20405_G2M9 [endoplasmic reticulum]

590. KLMA_20405_ERNG_FLII_NG_Rot2p_complex ER Glycan trimming II
   2 H2O[endoplasmic reticulum] + KLMA_20405_G2M9 [endoplasmic reticulum] -> 2 D-glucose[endoplasmic reticulum] + KLMA_20405_G1M9 [endoplasmic reticulum]

591. KLMA_20405_ERNG_FLIII_NG_Rot2p_complex ER Glycan trimming III
   2 H2O[endoplasmic reticulum] + KLMA_20405_G1M9 [endoplasmic reticulum] -> 2 D-glucose[endoplasmic reticulum] + KLMA_20405_M9 [endoplasmic reticulum]

592. KLMA_20405_ERNG_FLIV_NG_Mns1p_complex ER demanosylation I
   2 H2O[endoplasmic reticulum] + KLMA_20405_M9 [endoplasmic reticulum] -> 2 D-mannose [endoplasmic reticulum] + KLMA_20405_M8 [endoplasmic reticulum]

593. KLMA_20405_M8_COPII_TransM_ERGL1B_sec_Sec12p_Sar1p_Sec23p_Sec24p_Bet1p_Bos1p_complex Pre budding complex forming for soluble proteins
   H2O[endoplasmic reticulum] + GTP [endoplasmic reticulum] + KLMA_20405_M8 [endoplasmic reticulum] -> H+[endoplasmic reticulum] + GDP [endoplasmic reticulum] + phosphate [endoplasmic reticulum] + KLMA_20405_M8_COP_coated [endoplasmic reticulum]

594. KLMA_20405_M8_COPII_common_ERGLA_Sec12p_Sar1p_Sec23p_Sec24p_Erv29p COPII formation
   KLMA_20405_M8_COP_coated [endoplasmic reticulum] -> KLMA 20405 M8 COP coated [cytoplasm]

595. KLMA_20405_M8_COPII_common_ERGLA_Ypt1p_Uso1p_bug1p_Bet3p_Bet5p_Trs20p_Trs23p_Trs31p_Trs33p COPII fusion
   H2O [cytoplasm] + GTP [cytoplasm] + KLMA 20405 M8 COP coated [cytoplasm] -> H+ [cytoplasm] + phosphate [cytoplasm] + GDP [cytoplasm] + KLMA 20405 M8[Golgi] [Golgi]

596. KLMA 20405 M9 ERAD misfold sec Kar2p complex
   11 H2O[endoplasmic reticulum] + 11 ATP [endoplasmic reticulum] + KLMA_20405_M9 [endoplasmic reticulum] -> 11 H+[endoplasmic reticulum] + 11 phosphate [endoplasmic reticulum] + 11 ADP [endoplasmic reticulum] + KLMA_20405_M9_misf [endoplasmic reticulum]

597. KLMA_20423_ERNG_NG_OSTC_complex ER N-glycosylation
   Glucose(3)Mannose(9)GlucoseNAc(2)-PP-dolichol [endoplasmic reticulum] + KLMA_20423 [endoplasmic reticulum] -> dolichyl phosphate[endoplasmic reticulum] + KLMA_20423_G3M9 [endoplasmic reticulum]

598. KLMA_20423_ERNG_FLI_NG_Cwh41p_complex ER Glycan trimming I
   H2O[endoplasmic reticulum] + KLMA_20423_G3M9 [endoplasmic reticulum] -> D-glucose[endoplasmic reticulum] + KLMA_20423_G2M9 [endoplasmic reticulum]

599. KLMA_20423_ERNG_FLII_NG_Rot2p_complex ER Glycan trimming II
   H2O[endoplasmic reticulum] + KLMA_20423_G2M9 [endoplasmic reticulum] -> D-glucose[endoplasmic reticulum] + KLMA_20423_G1M9 [endoplasmic reticulum]

600. KLMA_20423_ERNG_FLIII_NG_Rot2p_complex ER Glycan trimming III
   H2O[endoplasmic reticulum] + KLMA_20423_G1M9 [endoplasmic reticulum] -> D-glucose[endoplasmic reticulum] + KLMA_20423_M9 [endoplasmic reticulum]

601. KLMA_20423_ERNG_FLIV_NG_Mns1p_complex ER demanosylation I
   H2O[endoplasmic reticulum] + KLMA_20423_M9 [endoplasmic reticulum] -> D-mannose [endoplasmic reticulum] + KLMA_20423_M8 [endoplasmic reticulum]

602. KLMA_20423_M8_COPII_TransM_ERGL1B_sec_Sec12p_Sar1p_Sec23p_Sec24p_Bet1p_Bos1p_complex Pre budding complex forming for soluble proteins
   H2O[endoplasmic reticulum] + GTP [endoplasmic reticulum] + KLMA_20423_M8 [endoplasmic reticulum] -> H+[endoplasmic reticulum] + GDP [endoplasmic reticulum] + phosphate [endoplasmic reticulum] + KLMA_20423_M8_COP_coated [endoplasmic reticulum]

603. KLMA_20423_M8_COPII_common_ERGLA_Sec12p_Sar1p_Sec23p_Sec24p_Erv29p COPII formation
   KLMA_20423_M8_COP_coated [endoplasmic reticulum] -> KLMA 20423 M8 COP coated [cytoplasm]

604. KLMA_20423_M8_COPII_common_ERGLA_Ypt1p_Uso1p_bug1p_Bet3p_Bet5p_Trs20p_Trs23p_Trs31p_Trs33p COPII fusion
   H2O [cytoplasm] + GTP [cytoplasm] + KLMA 20423 M8 COP coated [cytoplasm] -> H+ [cytoplasm] + phosphate [cytoplasm] + GDP [cytoplasm] + KLMA 20423 M8[Golgi] [Golgi]

605. KLMA 20423 M9 ERAD misfold sec Kar2p complex
   12 H2O[endoplasmic reticulum] + 12 ATP [endoplasmic reticulum] + KLMA_20423_M9 [endoplasmic reticulum] -> 12 H+[endoplasmic reticulum] + 12 phosphate [endoplasmic reticulum] + 12 ADP [endoplasmic reticulum] + KLMA_20423_M9_misf [endoplasmic reticulum]

606. KLMA_20468_OG_M1_ERNG_NG_OSTC_complex ER N-glycosylation
   3 Glucose(3)Mannose(9)GlucoseNAc(2)-PP-dolichol [endoplasmic reticulum] + KLMA_20468_OG_M1 [endoplasmic reticulum] -> 3 dolichyl phosphate[endoplasmic reticulum] + KLMA_20468_OG_M1_G3M9 [endoplasmic reticulum]

607. KLMA_20468_OG_M1_ERNG_FLI_NG_Cwh41p_complex ER Glycan trimming I
   3 H2O[endoplasmic reticulum] + KLMA_20468_OG_M1_G3M9 [endoplasmic reticulum] -> 3 D-glucose[endoplasmic reticulum] + KLMA_20468_OG_M1_G2M9 [endoplasmic reticulum]

608. KLMA_20468_OG_M1_ERNG_FLII_NG_Rot2p_complex ER Glycan trimming II
   3 H2O[endoplasmic reticulum] + KLMA_20468_OG_M1_G2M9 [endoplasmic reticulum] -> 3 D-glucose[endoplasmic reticulum] + KLMA_20468_OG_M1_G1M9 [endoplasmic reticulum]

609. KLMA_20468_OG_M1_ERNG_FLIII_NG_Rot2p_complex ER Glycan trimming III
   3 H2O[endoplasmic reticulum] + KLMA_20468_OG_M1_G1M9 [endoplasmic reticulum] -> 3 D-glucose[endoplasmic reticulum] + KLMA_20468_OG_M1_M9 [endoplasmic reticulum]

610. KLMA_20468_OG_M1_ERNG_FLIV_NG_Mns1p_complex ER demanosylation I
   3 H2O[endoplasmic reticulum] + KLMA_20468_OG_M1_M9 [endoplasmic reticulum] -> 3 D-mannose [endoplasmic reticulum] + KLMA_20468_OG_M1_M8 [endoplasmic reticulum]

611. KLMA_20468_OG_M1_M8_s_COPII_normal_ERGL1A_sec_Sec12p_Sar1p_Sec23p_Sec24p_Erv29p_Bet1p_Bos1p_complex Pre budding complex forming for soluble proteins
   H2O[endoplasmic reticulum] + GTP [endoplasmic reticulum] + KLMA_20468_OG_M1_M8 [endoplasmic reticulum] -> H+[endoplasmic reticulum] + GDP [endoplasmic reticulum] + phosphate [endoplasmic reticulum] + KLMA_20468_OG_M1_M8_COP_coated [endoplasmic reticulum]

612. KLMA_20468_OG_M1_M8_COPII_common_ERGLA_Sec12p_Sar1p_Sec23p_Sec24p_Erv29p COPII formation
   KLMA_20468_OG_M1_M8_COP_coated [endoplasmic reticulum] -> KLMA 20468 OG M1 M8 COP coated [cytoplasm]

613. KLMA_20468_OG_M1_M8_COPII_common_ERGLA_Ypt1p_Uso1p_bug1p_Bet3p_Bet5p_Trs20p_Trs23p_Trs31p_Trs33p COPII fusion
   H2O [cytoplasm] + GTP [cytoplasm] + KLMA 20468 OG M1 M8 COP coated [cytoplasm] -> H+ [cytoplasm] + phosphate [cytoplasm] + GDP [cytoplasm] + KLMA 20468 OG M1 M8[Golgi] [Golgi]

614. KLMA 20468 OG M1 M9 ERAD misfold sec Kar2p complex
   7 H2O[endoplasmic reticulum] + 7 ATP [endoplasmic reticulum] + KLMA_20468_OG_M1_M9 [endoplasmic reticulum] -> 7 H+[endoplasmic reticulum] + 7 phosphate [endoplasmic reticulum] + 7 ADP [endoplasmic reticulum] + KLMA_20468_OG_M1_M9_misf [endoplasmic reticulum]

615. KLMA_20471_OG_M1_ERNG_NG_OSTC_complex ER N-glycosylation
   7 Glucose(3)Mannose(9)GlucoseNAc(2)-PP-dolichol [endoplasmic reticulum] + KLMA_20471_OG_M1 [endoplasmic reticulum] -> 7 dolichyl phosphate[endoplasmic reticulum] + KLMA_20471_OG_M1_G3M9 [endoplasmic reticulum]

616. KLMA_20471_OG_M1_ERNG_FLI_NG_Cwh41p_complex ER Glycan trimming I
   7 H2O[endoplasmic reticulum] + KLMA_20471_OG_M1_G3M9 [endoplasmic reticulum] -> 7 D-glucose[endoplasmic reticulum] + KLMA_20471_OG_M1_G2M9 [endoplasmic reticulum]

617. KLMA_20471_OG_M1_ERNG_FLII_NG_Rot2p_complex ER Glycan trimming II
   7 H2O[endoplasmic reticulum] + KLMA_20471_OG_M1_G2M9 [endoplasmic reticulum] -> 7 D-glucose[endoplasmic reticulum] + KLMA_20471_OG_M1_G1M9 [endoplasmic reticulum]

618. KLMA_20471_OG_M1_ERNG_FLIII_NG_Rot2p_complex ER Glycan trimming III
   7 H2O[endoplasmic reticulum] + KLMA_20471_OG_M1_G1M9 [endoplasmic reticulum] -> 7 D-glucose[endoplasmic reticulum] + KLMA_20471_OG_M1_M9 [endoplasmic reticulum]

619. KLMA_20471_OG_M1_ERNG_FLIV_NG_Mns1p_complex ER demanosylation I
   7 H2O[endoplasmic reticulum] + KLMA_20471_OG_M1_M9 [endoplasmic reticulum] -> 7 D-mannose [endoplasmic reticulum] + KLMA_20471_OG_M1_M8 [endoplasmic reticulum]

620. KLMA_20471_OG_M1_M8_COPII_TransM_ERGL1B_sec_Sec12p_Sar1p_Sec23p_Sec24p_Bet1p_Bos1p_complex Pre budding complex forming for soluble proteins
   H2O[endoplasmic reticulum] + GTP [endoplasmic reticulum] + KLMA_20471_OG_M1_M8 [endoplasmic reticulum] -> H+[endoplasmic reticulum] + GDP [endoplasmic reticulum] + phosphate [endoplasmic reticulum] + KLMA_20471_OG_M1_M8_COP_coated [endoplasmic reticulum]

621. KLMA_20471_OG_M1_M8_COPII_common_ERGLA_Sec12p_Sar1p_Sec23p_Sec24p_Erv29p COPII formation
   KLMA_20471_OG_M1_M8_COP_coated [endoplasmic reticulum] -> KLMA 20471 OG M1 M8 COP coated [cytoplasm]

622. KLMA_20471_OG_M1_M8_COPII_common_ERGLA_Ypt1p_Uso1p_bug1p_Bet3p_Bet5p_Trs20p_Trs23p_Trs31p_Trs33p COPII fusion
   H2O [cytoplasm] + GTP [cytoplasm] + KLMA 20471 OG M1 M8 COP coated [cytoplasm] -> H+ [cytoplasm] + phosphate [cytoplasm] + GDP [cytoplasm] + KLMA 20471 OG M1 M8[Golgi] [Golgi]

623. KLMA 20471 OG M1 M9 ERAD misfold sec Kar2p complex
   26 H2O[endoplasmic reticulum] + 26 ATP [endoplasmic reticulum] + KLMA_20471_OG_M1_M9 [endoplasmic reticulum] -> 26 H+[endoplasmic reticulum] + 26 phosphate [endoplasmic reticulum] + 26 ADP [endoplasmic reticulum] + KLMA_20471_OG_M1_M9_misf [endoplasmic reticulum]

624. KLMA_20485_ERNG_NG_OSTC_complex ER N-glycosylation
   Glucose(3)Mannose(9)GlucoseNAc(2)-PP-dolichol [endoplasmic reticulum] + KLMA_20485 [endoplasmic reticulum] -> dolichyl phosphate[endoplasmic reticulum] + KLMA_20485_G3M9 [endoplasmic reticulum]

625. KLMA_20485_ERNG_FLI_NG_Cwh41p_complex ER Glycan trimming I
   H2O[endoplasmic reticulum] + KLMA_20485_G3M9 [endoplasmic reticulum] -> D-glucose[endoplasmic reticulum] + KLMA_20485_G2M9 [endoplasmic reticulum]

626. KLMA_20485_ERNG_FLII_NG_Rot2p_complex ER Glycan trimming II
   H2O[endoplasmic reticulum] + KLMA_20485_G2M9 [endoplasmic reticulum] -> D-glucose[endoplasmic reticulum] + KLMA_20485_G1M9 [endoplasmic reticulum]

627. KLMA_20485_ERNG_FLIII_NG_Rot2p_complex ER Glycan trimming III
   H2O[endoplasmic reticulum] + KLMA_20485_G1M9 [endoplasmic reticulum] -> D-glucose[endoplasmic reticulum] + KLMA_20485_M9 [endoplasmic reticulum]

628. KLMA_20485_ERNG_FLIV_NG_Mns1p_complex ER demanosylation I
   H2O[endoplasmic reticulum] + KLMA_20485_M9 [endoplasmic reticulum] -> D-mannose [endoplasmic reticulum] + KLMA_20485_M8 [endoplasmic reticulum]

629. KLMA_20485_M8_s_COPII_normal_ERGL1A_sec_Sec12p_Sar1p_Sec23p_Sec24p_Erv29p_Bet1p_Bos1p_complex Pre budding complex forming for soluble proteins
   H2O[endoplasmic reticulum] + GTP [endoplasmic reticulum] + KLMA_20485_M8 [endoplasmic reticulum] -> H+[endoplasmic reticulum] + GDP [endoplasmic reticulum] + phosphate [endoplasmic reticulum] + KLMA_20485_M8_COP_coated [endoplasmic reticulum]

630. KLMA_20485_M8_COPII_common_ERGLA_Sec12p_Sar1p_Sec23p_Sec24p_Erv29p COPII formation
   KLMA_20485_M8_COP_coated [endoplasmic reticulum] -> KLMA 20485 M8 COP coated [cytoplasm]

631. KLMA_20485_M8_COPII_common_ERGLA_Ypt1p_Uso1p_bug1p_Bet3p_Bet5p_Trs20p_Trs23p_Trs31p_Trs33p COPII fusion
   H2O [cytoplasm] + GTP [cytoplasm] + KLMA 20485 M8 COP coated [cytoplasm] -> H+ [cytoplasm] + phosphate [cytoplasm] + GDP [cytoplasm] + KLMA 20485 M8[Golgi] [Golgi]

632. KLMA 20485 M9 ERAD misfold sec Kar2p complex
   7 H2O[endoplasmic reticulum] + 7 ATP [endoplasmic reticulum] + KLMA_20485_M9 [endoplasmic reticulum] -> 7 H+[endoplasmic reticulum] + 7 phosphate [endoplasmic reticulum] + 7 ADP [endoplasmic reticulum] + KLMA_20485_M9_misf [endoplasmic reticulum]

633. KLMA 10216 OG M1 cycle accumulation sec acc kar2p complex
   140 H2O[endoplasmic reticulum] + 140 ATP [endoplasmic reticulum] + KLMA_10216_OG_M1_misf2 [endoplasmic reticulum] -> 140 H+[endoplasmic reticulum] + 140 phosphate [endoplasmic reticulum] + 140 ADP [endoplasmic reticulum] + KLMA_10216_OG_M1_misfolding_acc [endoplasmic reticulum]

634. KLMA_10216_OG_M1_s_COPII_normal_ERGL1A_sec_Sec12p_Sar1p_Sec23p_Sec24p_Erv29p_Bet1p_Bos1p_complex Pre budding complex forming for soluble proteins
   H2O[endoplasmic reticulum] + GTP [endoplasmic reticulum] + KLMA_10216_OG_M1 [endoplasmic reticulum] -> H+[endoplasmic reticulum] + GDP [endoplasmic reticulum] + phosphate [endoplasmic reticulum] + KLMA_10216_OG_M1_COP_coated [endoplasmic reticulum]

635. KLMA_10216_OG_M1_COPII_common_ERGLA_Sec12p_Sar1p_Sec23p_Sec24p_Erv29p COPII formation
   KLMA_10216_OG_M1_COP_coated [endoplasmic reticulum] -> KLMA 10216 OG M1 COP coated [cytoplasm]

636. KLMA_10216_OG_M1_COPII_common_ERGLA_Ypt1p_Uso1p_bug1p_Bet3p_Bet5p_Trs20p_Trs23p_Trs31p_Trs33p COPII fusion
   H2O [cytoplasm] + GTP [cytoplasm] + KLMA 10216 OG M1 COP coated [cytoplasm] -> H+ [cytoplasm] + phosphate [cytoplasm] + GDP [cytoplasm] + KLMA 10216 OG M1[Golgi] [Golgi]

637. KLMA_10231_OG_M1_M9_ER demanosylation_s_ERAD3A_sec_Mns1p_complex
   4 H2O[endoplasmic reticulum] + KLMA_10231_OG_M1_M9_misf_G1 [endoplasmic reticulum] -> 4 D-mannose [endoplasmic reticulum] + KLMA_10231_OG_M1_M9_misf_G2 [endoplasmic reticulum]

638. KLMA_10231_OG_M1_M9_ERNG_FL_NG_Htm1p_Pdi1P complex ER demanosylation
   4 H2O[endoplasmic reticulum] + KLMA_10231_OG_M1_M9_misf_G2 [endoplasmic reticulum] -> 4 D-mannose [endoplasmic reticulum] + KLMA_10231_OG_M1_M9_misf_G3 [endoplasmic reticulum]

639. KLMA 10231 OG M1 M9 cycle accumulation sec acc kar2p complex
   150 H2O[endoplasmic reticulum] + 150 ATP [endoplasmic reticulum] + KLMA_10231_OG_M1_M9_misf2 [endoplasmic reticulum] -> 150 H+[endoplasmic reticulum] + 150 phosphate [endoplasmic reticulum] + 150 ADP [endoplasmic reticulum] + KLMA_10231_OG_M1_M9_misfolding_acc [endoplasmic reticulum]

640. KLMA_10234_M9_ER demanosylation_s_ERAD3A_sec_Mns1p_complex
   H2O[endoplasmic reticulum] + KLMA_10234_M9_misf_G1 [endoplasmic reticulum] -> D-mannose [endoplasmic reticulum] + KLMA_10234_M9_misf_G2 [endoplasmic reticulum]

641. KLMA_10234_M9_ERNG_FL_NG_Htm1p_Pdi1P complex ER demanosylation
   H2O[endoplasmic reticulum] + KLMA_10234_M9_misf_G2 [endoplasmic reticulum] -> D-mannose [endoplasmic reticulum] + KLMA_10234_M9_misf_G3 [endoplasmic reticulum]

642. KLMA 10234 M9 cycle accumulation sec acc kar2p complex
   110 H2O[endoplasmic reticulum] + 110 ATP [endoplasmic reticulum] + KLMA_10234_M9_misf2 [endoplasmic reticulum] -> 110 H+[endoplasmic reticulum] + 110 phosphate [endoplasmic reticulum] + 110 ADP [endoplasmic reticulum] + KLMA_10234_M9_misfolding_acc [endoplasmic reticulum]

643. KLMA 10244 ERAD misfold sec Kar2p complex
   12 H2O[endoplasmic reticulum] + 12 ATP [endoplasmic reticulum] + KLMA_10244 [endoplasmic reticulum] -> 12 H+[endoplasmic reticulum] + 12 phosphate [endoplasmic reticulum] + 12 ADP [endoplasmic reticulum] + KLMA_10244_misf [endoplasmic reticulum]

644. KLMA 10244 cycle accumulation sec acc kar2p complex
   120 H2O[endoplasmic reticulum] + 120 ATP [endoplasmic reticulum] + KLMA_10244_misf2 [endoplasmic reticulum] -> 120 H+[endoplasmic reticulum] + 120 phosphate [endoplasmic reticulum] + 120 ADP [endoplasmic reticulum] + KLMA_10244_misfolding_acc [endoplasmic reticulum]

645. KLMA_10244_COPII_TransM_ERGL1B_sec_Sec12p_Sar1p_Sec23p_Sec24p_Bet1p_Bos1p_complex Pre budding complex forming for soluble proteins
   H2O[endoplasmic reticulum] + GTP [endoplasmic reticulum] + KLMA_10244 [endoplasmic reticulum] -> H+[endoplasmic reticulum] + GDP [endoplasmic reticulum] + phosphate [endoplasmic reticulum] + KLMA_10244_COP_coated [endoplasmic reticulum]

646. KLMA_10244_COPII_common_ERGLA_Sec12p_Sar1p_Sec23p_Sec24p_Erv29p COPII formation
   KLMA_10244_COP_coated [endoplasmic reticulum] -> KLMA 10244 COP coated [cytoplasm]

647. KLMA_10244_COPII_common_ERGLA_Ypt1p_Uso1p_bug1p_Bet3p_Bet5p_Trs20p_Trs23p_Trs31p_Trs33p COPII fusion
   H2O [cytoplasm] + GTP [cytoplasm] + KLMA 10244 COP coated [cytoplasm] -> H+ [cytoplasm] + phosphate [cytoplasm] + GDP [cytoplasm] + KLMA_10244[Golgi] [Golgi]

648. KLMA_10257_M9_ER demanosylation_s_ERAD3A_sec_Mns1p_complex
   2 H2O[endoplasmic reticulum] + KLMA_10257_M9_misf_G1 [endoplasmic reticulum] -> 2 D-mannose [endoplasmic reticulum] + KLMA_10257_M9_misf_G2 [endoplasmic reticulum]

649. KLMA_10257_M9_ERNG_FL_NG_Htm1p_Pdi1P complex ER demanosylation
   2 H2O[endoplasmic reticulum] + KLMA_10257_M9_misf_G2 [endoplasmic reticulum] -> 2 D-mannose [endoplasmic reticulum] + KLMA_10257_M9_misf_G3 [endoplasmic reticulum]

650. KLMA 10257 M9 cycle accumulation sec acc kar2p complex
   130 H2O[endoplasmic reticulum] + 130 ATP [endoplasmic reticulum] + KLMA_10257_M9_misf2 [endoplasmic reticulum] -> 130 H+[endoplasmic reticulum] + 130 phosphate [endoplasmic reticulum] + 130 ADP [endoplasmic reticulum] + KLMA_10257_M9_misfolding_acc [endoplasmic reticulum]

651. KLMA_10260_GPI_removal of the unsaturated acyl chain at the sn-2 position of diacylglycerol to form lyso-GPI_Per1p
   H2O[endoplasmic reticulum] + KLMA_10260_GPI_G2 [endoplasmic reticulum] -> oleate [endoplasmic reticulum] + KLMA_10260_GPI_G3 [endoplasmic reticulum]

652. KLMA_10260_GPI_C26 saturated acyl chain is transferred to the sn-2 position_Gup1p
   hexacosanoyl-CoA [endoplasmic reticulum] + KLMA_10260_GPI_G3 [endoplasmic reticulum] -> H+[endoplasmic reticulum] + coenzyme A[endoplasmic reticulum] + KLMA_10260_GPI_G4 [endoplasmic reticulum]

653. KLMA_10260_GPI_the lipid moiety is further changed to ceramide consisting of PHS with a hydroxy-C26 fatty acid_Cwh43p_Gpi7p_Mcd4p_complex
   ceramide-3(C26) [endoplasmic reticulum] + KLMA_10260_GPI_G4 [endoplasmic reticulum] -> 1,2-diacyl-sn-glycerol[endoplasmic reticulum] + KLMA_10260_GPI_G5 [endoplasmic reticulum]

654. KLMA_10260_GPI_removes a PEtN on the second mannose_Ted1p
   H2O[endoplasmic reticulum] + KLMA_10260_GPI_G5 [endoplasmic reticulum] -> O-phosphoethanolamine [endoplasmic reticulum] + KLMA_10260_GPI_G6 [endoplasmic reticulum]

655. O-phosphoethanolamine transporting out er
   O-phosphoethanolamine [endoplasmic reticulum] -> O-phosphoethanolamine [cytoplasm]

656. DAG(16:0,26:0) transport
   1,2-diacyl-sn-glycerol[endoplasmic reticulum] -> 1,2-diacyl-sn-glycerol [lipid particle]

657. transport 1,2-diacyl-sn-glycerol[c]to[er]
   1,2-diacyl-sn-glycerol [cytoplasm] <-> 1,2-diacyl-sn-glycerol[endoplasmic reticulum]

658. transport 1,2-diacyl-sn-glycerol[er]to[erm]
   1,2-diacyl-sn-glycerol[endoplasmic reticulum] <-> 1,2-diacyl-sn-glycerol [endoplasmic reticulum membrane]

659. KLMA_10260_GPI_G6_M9_ER demanosylation_s_ERAD3A_sec_Mns1p_complex
   14 H2O[endoplasmic reticulum] + KLMA_10260_GPI_G6_M9_misf_G1 [endoplasmic reticulum] -> 14 D-mannose [endoplasmic reticulum] + KLMA_10260_GPI_G6_M9_misf_G2 [endoplasmic reticulum]

660. KLMA_10260_GPI_G6_M9_ERNG_FL_NG_Htm1p_Pdi1P complex ER demanosylation
   14 H2O[endoplasmic reticulum] + KLMA_10260_GPI_G6_M9_misf_G2 [endoplasmic reticulum] -> 14 D-mannose [endoplasmic reticulum] + KLMA_10260_GPI_G6_M9_misf_G3 [endoplasmic reticulum]

661. KLMA 10260 GPI G6 M9 GPImisfoldII
   H2O[endoplasmic reticulum] + KLMA_10260_GPI_G6_M9_misf_G3 [endoplasmic reticulum] -> 6-O-2-O-alpha-D-mannosyl-(1-2)-{alpha-D-mannosyl-2-O-((2-aminoethyl)phosphoryl)-(1-2)-alpha-D-mannosyl-(1-6)-2-O-((2-aminoethyl)phosphoryl)-alpha-D-mannosyl-(1-4)-alpha-D-glucosaminyl}-O-inositol-P-ceramide C (C26) [endoplasmic reticulum] + KLMA_10260_GPI_G6_M9_misf_G4 [endoplasmic reticulum]

662. KLMA_10689_GPI_GPI transfer using sugar and lipid dispatched from misfolded GPI protein_GPIR_complex
   6-O-2-O-alpha-D-mannosyl-(1-2)-{alpha-D-mannosyl-2-O-((2-aminoethyl)phosphoryl)-(1-2)-alpha-D-mannosyl-(1-6)-2-O-((2-aminoethyl)phosphoryl)-alpha-D-mannosyl-(1-4)-alpha-D-glucosaminyl}-O-inositol-P-ceramide C (C26) [endoplasmic reticulum] + KLMA_10689 [endoplasmic reticulum] -> H2O[endoplasmic reticulum] + KLMA_10689_GPI_G6 [endoplasmic reticulum]

663. KLMA 10260 GPI G6 M9 cycle accumulation sec acc kar2p complex
   160 H2O[endoplasmic reticulum] + 160 ATP [endoplasmic reticulum] + KLMA_10260_GPI_G6_M9_misf2 [endoplasmic reticulum] -> 160 H+[endoplasmic reticulum] + 160 phosphate [endoplasmic reticulum] + 160 ADP [endoplasmic reticulum] + KLMA_10260_GPI_G6_M9_misfolding_acc [endoplasmic reticulum]

664. KLMA_10289_OG_M1_M9_ER demanosylation_s_ERAD3A_sec_Mns1p_complex
   6 H2O[endoplasmic reticulum] + KLMA_10289_OG_M1_M9_misf_G1 [endoplasmic reticulum] -> 6 D-mannose [endoplasmic reticulum] + KLMA_10289_OG_M1_M9_misf_G2 [endoplasmic reticulum]

665. KLMA_10289_OG_M1_M9_ERNG_FL_NG_Htm1p_Pdi1P complex ER demanosylation
   6 H2O[endoplasmic reticulum] + KLMA_10289_OG_M1_M9_misf_G2 [endoplasmic reticulum] -> 6 D-mannose [endoplasmic reticulum] + KLMA_10289_OG_M1_M9_misf_G3 [endoplasmic reticulum]

666. KLMA 10289 OG M1 M9 cycle accumulation sec acc kar2p complex
   130 H2O[endoplasmic reticulum] + 130 ATP [endoplasmic reticulum] + KLMA_10289_OG_M1_M9_misf2 [endoplasmic reticulum] -> 130 H+[endoplasmic reticulum] + 130 phosphate [endoplasmic reticulum] + 130 ADP [endoplasmic reticulum] + KLMA_10289_OG_M1_M9_misfolding_acc [endoplasmic reticulum]

667. KLMA_10295_M9_ER demanosylation_s_ERAD3A_sec_Mns1p_complex
   2 H2O[endoplasmic reticulum] + KLMA_10295_M9_misf_G1 [endoplasmic reticulum] -> 2 D-mannose [endoplasmic reticulum] + KLMA_10295_M9_misf_G2 [endoplasmic reticulum]

668. KLMA_10295_M9_ERNG_FL_NG_Htm1p_Pdi1P complex ER demanosylation
   2 H2O[endoplasmic reticulum] + KLMA_10295_M9_misf_G2 [endoplasmic reticulum] -> 2 D-mannose [endoplasmic reticulum] + KLMA_10295_M9_misf_G3 [endoplasmic reticulum]

669. KLMA 10295 M9 cycle accumulation sec acc kar2p complex
   120 H2O[endoplasmic reticulum] + 120 ATP [endoplasmic reticulum] + KLMA_10295_M9_misf2 [endoplasmic reticulum] -> 120 H+[endoplasmic reticulum] + 120 phosphate [endoplasmic reticulum] + 120 ADP [endoplasmic reticulum] + KLMA_10295_M9_misfolding_acc [endoplasmic reticulum]

670. KLMA_10298_OG_M1_M9_ER demanosylation_s_ERAD3A_sec_Mns1p_complex
   H2O[endoplasmic reticulum] + KLMA_10298_OG_M1_M9_misf_G1 [endoplasmic reticulum] -> D-mannose [endoplasmic reticulum] + KLMA_10298_OG_M1_M9_misf_G2 [endoplasmic reticulum]

671. KLMA_10298_OG_M1_M9_ERNG_FL_NG_Htm1p_Pdi1P complex ER demanosylation
   H2O[endoplasmic reticulum] + KLMA_10298_OG_M1_M9_misf_G2 [endoplasmic reticulum] -> D-mannose [endoplasmic reticulum] + KLMA_10298_OG_M1_M9_misf_G3 [endoplasmic reticulum]

672. KLMA 10298 OG M1 M9 cycle accumulation sec acc kar2p complex
   130 H2O[endoplasmic reticulum] + 130 ATP [endoplasmic reticulum] + KLMA_10298_OG_M1_M9_misf2 [endoplasmic reticulum] -> 130 H+[endoplasmic reticulum] + 130 phosphate [endoplasmic reticulum] + 130 ADP [endoplasmic reticulum] + KLMA_10298_OG_M1_M9_misfolding_acc [endoplasmic reticulum]

673. KLMA_10311_OG_M1_M9_ER demanosylation_s_ERAD3A_sec_Mns1p_complex
   H2O[endoplasmic reticulum] + KLMA_10311_OG_M1_M9_misf_G1 [endoplasmic reticulum] -> D-mannose [endoplasmic reticulum] + KLMA_10311_OG_M1_M9_misf_G2 [endoplasmic reticulum]

674. KLMA_10311_OG_M1_M9_ERNG_FL_NG_Htm1p_Pdi1P complex ER demanosylation
   H2O[endoplasmic reticulum] + KLMA_10311_OG_M1_M9_misf_G2 [endoplasmic reticulum] -> D-mannose [endoplasmic reticulum] + KLMA_10311_OG_M1_M9_misf_G3 [endoplasmic reticulum]

675. KLMA 10311 OG M1 M9 cycle accumulation sec acc kar2p complex
   130 H2O[endoplasmic reticulum] + 130 ATP [endoplasmic reticulum] + KLMA_10311_OG_M1_M9_misf2 [endoplasmic reticulum] -> 130 H+[endoplasmic reticulum] + 130 phosphate [endoplasmic reticulum] + 130 ADP [endoplasmic reticulum] + KLMA_10311_OG_M1_M9_misfolding_acc [endoplasmic reticulum]

676. KLMA 10342 ERAD misfold sec Kar2p complex
   10 H2O[endoplasmic reticulum] + 10 ATP [endoplasmic reticulum] + KLMA_10342 [endoplasmic reticulum] -> 10 H+[endoplasmic reticulum] + 10 phosphate [endoplasmic reticulum] + 10 ADP [endoplasmic reticulum] + KLMA_10342_misf [endoplasmic reticulum]

677. KLMA 10342 cycle accumulation sec acc kar2p complex
   100 H2O[endoplasmic reticulum] + 100 ATP [endoplasmic reticulum] + KLMA_10342_misf2 [endoplasmic reticulum] -> 100 H+[endoplasmic reticulum] + 100 phosphate [endoplasmic reticulum] + 100 ADP [endoplasmic reticulum] + KLMA_10342_misfolding_acc [endoplasmic reticulum]

678. KLMA_10342_COPII_TransM_ERGL1B_sec_Sec12p_Sar1p_Sec23p_Sec24p_Bet1p_Bos1p_complex Pre budding complex forming for soluble proteins
   H2O[endoplasmic reticulum] + GTP [endoplasmic reticulum] + KLMA_10342 [endoplasmic reticulum] -> H+[endoplasmic reticulum] + GDP [endoplasmic reticulum] + phosphate [endoplasmic reticulum] + KLMA_10342_COP_coated [endoplasmic reticulum]

679. KLMA_10342_COPII_common_ERGLA_Sec12p_Sar1p_Sec23p_Sec24p_Erv29p COPII formation
   KLMA_10342_COP_coated [endoplasmic reticulum] -> KLMA 10342 COP coated [cytoplasm]

680. KLMA_10342_COPII_common_ERGLA_Ypt1p_Uso1p_bug1p_Bet3p_Bet5p_Trs20p_Trs23p_Trs31p_Trs33p COPII fusion
   H2O [cytoplasm] + GTP [cytoplasm] + KLMA 10342 COP coated [cytoplasm] -> H+ [cytoplasm] + phosphate [cytoplasm] + GDP [cytoplasm] + KLMA_10342[Golgi] [Golgi]

681. KLMA_10350_M9_ER demanosylation_s_ERAD3A_sec_Mns1p_complex
   3 H2O[endoplasmic reticulum] + KLMA_10350_M9_misf_G1 [endoplasmic reticulum] -> 3 D-mannose [endoplasmic reticulum] + KLMA_10350_M9_misf_G2 [endoplasmic reticulum]

682. KLMA_10350_M9_ERNG_FL_NG_Htm1p_Pdi1P complex ER demanosylation
   3 H2O[endoplasmic reticulum] + KLMA_10350_M9_misf_G2 [endoplasmic reticulum] -> 3 D-mannose [endoplasmic reticulum] + KLMA_10350_M9_misf_G3 [endoplasmic reticulum]

683. KLMA 10350 M9 cycle accumulation sec acc kar2p complex
   110 H2O[endoplasmic reticulum] + 110 ATP [endoplasmic reticulum] + KLMA_10350_M9_misf2 [endoplasmic reticulum] -> 110 H+[endoplasmic reticulum] + 110 phosphate [endoplasmic reticulum] + 110 ADP [endoplasmic reticulum] + KLMA_10350_M9_misfolding_acc [endoplasmic reticulum]

684. KLMA 10353 ERAD misfold sec Kar2p complex
   4 H2O[endoplasmic reticulum] + 4 ATP [endoplasmic reticulum] + KLMA_10353 [endoplasmic reticulum] -> 4 H+[endoplasmic reticulum] + 4 phosphate [endoplasmic reticulum] + 4 ADP [endoplasmic reticulum] + KLMA_10353_misf [endoplasmic reticulum]

685. KLMA 10353 cycle accumulation sec acc kar2p complex
   40 H2O[endoplasmic reticulum] + 40 ATP [endoplasmic reticulum] + KLMA_10353_misf2 [endoplasmic reticulum] -> 40 H+[endoplasmic reticulum] + 40 phosphate [endoplasmic reticulum] + 40 ADP [endoplasmic reticulum] + KLMA_10353_misfolding_acc [endoplasmic reticulum]

686. KLMA_10353_COPII_TransM_ERGL1B_sec_Sec12p_Sar1p_Sec23p_Sec24p_Bet1p_Bos1p_complex Pre budding complex forming for soluble proteins
   H2O[endoplasmic reticulum] + GTP [endoplasmic reticulum] + KLMA_10353 [endoplasmic reticulum] -> H+[endoplasmic reticulum] + GDP [endoplasmic reticulum] + phosphate [endoplasmic reticulum] + KLMA_10353_COP_coated [endoplasmic reticulum]

687. KLMA_10353_COPII_common_ERGLA_Sec12p_Sar1p_Sec23p_Sec24p_Erv29p COPII formation
   KLMA_10353_COP_coated [endoplasmic reticulum] -> KLMA 10353 COP coated [cytoplasm]

688. KLMA_10353_COPII_common_ERGLA_Ypt1p_Uso1p_bug1p_Bet3p_Bet5p_Trs20p_Trs23p_Trs31p_Trs33p COPII fusion
   H2O [cytoplasm] + GTP [cytoplasm] + KLMA 10353 COP coated [cytoplasm] -> H+ [cytoplasm] + phosphate [cytoplasm] + GDP [cytoplasm] + KLMA_10353[Golgi] [Golgi]

689. KLMA_10370_OG_M1_M9_ER demanosylation_s_ERAD3A_sec_Mns1p_complex
   2 H2O[endoplasmic reticulum] + KLMA_10370_OG_M1_M9_misf_G1 [endoplasmic reticulum] -> 2 D-mannose [endoplasmic reticulum] + KLMA_10370_OG_M1_M9_misf_G2 [endoplasmic reticulum]

690. KLMA_10370_OG_M1_M9_ERNG_FL_NG_Htm1p_Pdi1P complex ER demanosylation
   2 H2O[endoplasmic reticulum] + KLMA_10370_OG_M1_M9_misf_G2 [endoplasmic reticulum] -> 2 D-mannose [endoplasmic reticulum] + KLMA_10370_OG_M1_M9_misf_G3 [endoplasmic reticulum]

691. KLMA 10370 OG M1 M9 cycle accumulation sec acc kar2p complex
   110 H2O[endoplasmic reticulum] + 110 ATP [endoplasmic reticulum] + KLMA_10370_OG_M1_M9_misf2 [endoplasmic reticulum] -> 110 H+[endoplasmic reticulum] + 110 phosphate [endoplasmic reticulum] + 110 ADP [endoplasmic reticulum] + KLMA_10370_OG_M1_M9_misfolding_acc [endoplasmic reticulum]

692. KLMA 10386 ERAD misfold sec Kar2p complex
   14 H2O[endoplasmic reticulum] + 14 ATP [endoplasmic reticulum] + KLMA_10386 [endoplasmic reticulum] -> 14 H+[endoplasmic reticulum] + 14 phosphate [endoplasmic reticulum] + 14 ADP [endoplasmic reticulum] + KLMA_10386_misf [endoplasmic reticulum]

693. KLMA 10386 cycle accumulation sec acc kar2p complex
   140 H2O[endoplasmic reticulum] + 140 ATP [endoplasmic reticulum] + KLMA_10386_misf2 [endoplasmic reticulum] -> 140 H+[endoplasmic reticulum] + 140 phosphate [endoplasmic reticulum] + 140 ADP [endoplasmic reticulum] + KLMA_10386_misfolding_acc [endoplasmic reticulum]

694. KLMA_10386_COPII_TransM_ERGL1B_sec_Sec12p_Sar1p_Sec23p_Sec24p_Bet1p_Bos1p_complex Pre budding complex forming for soluble proteins
   H2O[endoplasmic reticulum] + GTP [endoplasmic reticulum] + KLMA_10386 [endoplasmic reticulum] -> H+[endoplasmic reticulum] + GDP [endoplasmic reticulum] + phosphate [endoplasmic reticulum] + KLMA_10386_COP_coated [endoplasmic reticulum]

695. KLMA_10386_COPII_common_ERGLA_Sec12p_Sar1p_Sec23p_Sec24p_Erv29p COPII formation
   KLMA_10386_COP_coated [endoplasmic reticulum] -> KLMA 10386 COP coated [cytoplasm]

696. KLMA_10386_COPII_common_ERGLA_Ypt1p_Uso1p_bug1p_Bet3p_Bet5p_Trs20p_Trs23p_Trs31p_Trs33p COPII fusion
   H2O [cytoplasm] + GTP [cytoplasm] + KLMA 10386 COP coated [cytoplasm] -> H+ [cytoplasm] + phosphate [cytoplasm] + GDP [cytoplasm] + KLMA_10386[Golgi] [Golgi]

697. KLMA 10394 ERAD misfold sec Kar2p complex
   15 H2O[endoplasmic reticulum] + 15 ATP [endoplasmic reticulum] + KLMA_10394 [endoplasmic reticulum] -> 15 H+[endoplasmic reticulum] + 15 phosphate [endoplasmic reticulum] + 15 ADP [endoplasmic reticulum] + KLMA_10394_misf [endoplasmic reticulum]

698. KLMA 10394 cycle accumulation sec acc kar2p complex
   150 H2O[endoplasmic reticulum] + 150 ATP [endoplasmic reticulum] + KLMA_10394_misf2 [endoplasmic reticulum] -> 150 H+[endoplasmic reticulum] + 150 phosphate [endoplasmic reticulum] + 150 ADP [endoplasmic reticulum] + KLMA_10394_misfolding_acc [endoplasmic reticulum]

699. KLMA_10394_COPII_TransM_ERGL1B_sec_Sec12p_Sar1p_Sec23p_Sec24p_Bet1p_Bos1p_complex Pre budding complex forming for soluble proteins
   H2O[endoplasmic reticulum] + GTP [endoplasmic reticulum] + KLMA_10394 [endoplasmic reticulum] -> H+[endoplasmic reticulum] + GDP [endoplasmic reticulum] + phosphate [endoplasmic reticulum] + KLMA_10394_COP_coated [endoplasmic reticulum]

700. KLMA_10394_COPII_common_ERGLA_Sec12p_Sar1p_Sec23p_Sec24p_Erv29p COPII formation
   KLMA_10394_COP_coated [endoplasmic reticulum] -> KLMA 10394 COP coated [cytoplasm]

701. KLMA_10394_COPII_common_ERGLA_Ypt1p_Uso1p_bug1p_Bet3p_Bet5p_Trs20p_Trs23p_Trs31p_Trs33p COPII fusion
   H2O [cytoplasm] + GTP [cytoplasm] + KLMA 10394 COP coated [cytoplasm] -> H+ [cytoplasm] + phosphate [cytoplasm] + GDP [cytoplasm] + KLMA_10394[Golgi] [Golgi]

702. KLMA 10402 ERAD misfold sec Kar2p complex
   19 H2O[endoplasmic reticulum] + 19 ATP [endoplasmic reticulum] + KLMA_10402 [endoplasmic reticulum] -> 19 H+[endoplasmic reticulum] + 19 phosphate [endoplasmic reticulum] + 19 ADP [endoplasmic reticulum] + KLMA_10402_misf [endoplasmic reticulum]

703. KLMA 10402 cycle accumulation sec acc kar2p complex
   190 H2O[endoplasmic reticulum] + 190 ATP [endoplasmic reticulum] + KLMA_10402_misf2 [endoplasmic reticulum] -> 190 H+[endoplasmic reticulum] + 190 phosphate [endoplasmic reticulum] + 190 ADP [endoplasmic reticulum] + KLMA_10402_misfolding_acc [endoplasmic reticulum]

704. KLMA_10402_COPII_TransM_ERGL1B_sec_Sec12p_Sar1p_Sec23p_Sec24p_Bet1p_Bos1p_complex Pre budding complex forming for soluble proteins
   H2O[endoplasmic reticulum] + GTP [endoplasmic reticulum] + KLMA_10402 [endoplasmic reticulum] -> H+[endoplasmic reticulum] + GDP [endoplasmic reticulum] + phosphate [endoplasmic reticulum] + KLMA_10402_COP_coated [endoplasmic reticulum]

705. KLMA_10402_COPII_common_ERGLA_Sec12p_Sar1p_Sec23p_Sec24p_Erv29p COPII formation
   KLMA_10402_COP_coated [endoplasmic reticulum] -> KLMA 10402 COP coated [cytoplasm]

706. KLMA_10402_COPII_common_ERGLA_Ypt1p_Uso1p_bug1p_Bet3p_Bet5p_Trs20p_Trs23p_Trs31p_Trs33p COPII fusion
   H2O [cytoplasm] + GTP [cytoplasm] + KLMA 10402 COP coated [cytoplasm] -> H+ [cytoplasm] + phosphate [cytoplasm] + GDP [cytoplasm] + KLMA_10402[Golgi] [Golgi]

707. KLMA 10475 ERAD misfold sec Kar2p complex
   13 H2O[endoplasmic reticulum] + 13 ATP [endoplasmic reticulum] + KLMA_10475 [endoplasmic reticulum] -> 13 H+[endoplasmic reticulum] + 13 phosphate [endoplasmic reticulum] + 13 ADP [endoplasmic reticulum] + KLMA_10475_misf [endoplasmic reticulum]

708. KLMA 10475 cycle accumulation sec acc kar2p complex
   130 H2O[endoplasmic reticulum] + 130 ATP [endoplasmic reticulum] + KLMA_10475_misf2 [endoplasmic reticulum] -> 130 H+[endoplasmic reticulum] + 130 phosphate [endoplasmic reticulum] + 130 ADP [endoplasmic reticulum] + KLMA_10475_misfolding_acc [endoplasmic reticulum]

709. KLMA_10475_COPII_TransM_ERGL1B_sec_Sec12p_Sar1p_Sec23p_Sec24p_Bet1p_Bos1p_complex Pre budding complex forming for soluble proteins
   H2O[endoplasmic reticulum] + GTP [endoplasmic reticulum] + KLMA_10475 [endoplasmic reticulum] -> H+[endoplasmic reticulum] + GDP [endoplasmic reticulum] + phosphate [endoplasmic reticulum] + KLMA_10475_COP_coated [endoplasmic reticulum]

710. KLMA_10475_COPII_common_ERGLA_Sec12p_Sar1p_Sec23p_Sec24p_Erv29p COPII formation
   KLMA_10475_COP_coated [endoplasmic reticulum] -> KLMA 10475 COP coated [cytoplasm]

711. KLMA_10475_COPII_common_ERGLA_Ypt1p_Uso1p_bug1p_Bet3p_Bet5p_Trs20p_Trs23p_Trs31p_Trs33p COPII fusion
   H2O [cytoplasm] + GTP [cytoplasm] + KLMA 10475 COP coated [cytoplasm] -> H+ [cytoplasm] + phosphate [cytoplasm] + GDP [cytoplasm] + KLMA_10475[Golgi] [Golgi]

712. KLMA_10498_M9_ER demanosylation_s_ERAD3A_sec_Mns1p_complex
   3 H2O[endoplasmic reticulum] + KLMA_10498_M9_misf_G1 [endoplasmic reticulum] -> 3 D-mannose [endoplasmic reticulum] + KLMA_10498_M9_misf_G2 [endoplasmic reticulum]

713. KLMA_10498_M9_ERNG_FL_NG_Htm1p_Pdi1P complex ER demanosylation
   3 H2O[endoplasmic reticulum] + KLMA_10498_M9_misf_G2 [endoplasmic reticulum] -> 3 D-mannose [endoplasmic reticulum] + KLMA_10498_M9_misf_G3 [endoplasmic reticulum]

714. KLMA 10498 M9 cycle accumulation sec acc kar2p complex
   140 H2O[endoplasmic reticulum] + 140 ATP [endoplasmic reticulum] + KLMA_10498_M9_misf2 [endoplasmic reticulum] -> 140 H+[endoplasmic reticulum] + 140 phosphate [endoplasmic reticulum] + 140 ADP [endoplasmic reticulum] + KLMA_10498_M9_misfolding_acc [endoplasmic reticulum]

715. KLMA 10506 ERAD misfold sec Kar2p complex
   18 H2O[endoplasmic reticulum] + 18 ATP [endoplasmic reticulum] + KLMA_10506 [endoplasmic reticulum] -> 18 H+[endoplasmic reticulum] + 18 phosphate [endoplasmic reticulum] + 18 ADP [endoplasmic reticulum] + KLMA_10506_misf [endoplasmic reticulum]

716. KLMA 10506 cycle accumulation sec acc kar2p complex
   180 H2O[endoplasmic reticulum] + 180 ATP [endoplasmic reticulum] + KLMA_10506_misf2 [endoplasmic reticulum] -> 180 H+[endoplasmic reticulum] + 180 phosphate [endoplasmic reticulum] + 180 ADP [endoplasmic reticulum] + KLMA_10506_misfolding_acc [endoplasmic reticulum]

717. KLMA_10506_COPII_TransM_ERGL1B_sec_Sec12p_Sar1p_Sec23p_Sec24p_Bet1p_Bos1p_complex Pre budding complex forming for soluble proteins
   H2O[endoplasmic reticulum] + GTP [endoplasmic reticulum] + KLMA_10506 [endoplasmic reticulum] -> H+[endoplasmic reticulum] + GDP [endoplasmic reticulum] + phosphate [endoplasmic reticulum] + KLMA_10506_COP_coated [endoplasmic reticulum]

718. KLMA_10506_COPII_common_ERGLA_Sec12p_Sar1p_Sec23p_Sec24p_Erv29p COPII formation
   KLMA_10506_COP_coated [endoplasmic reticulum] -> KLMA 10506 COP coated [cytoplasm]

Subsystem: Transport